Cardiolipin Biosynthesis CL(12:0/a-13:0/i-18:0/i-18:0) (SMP0266430)

Organism: Mus musculus
Category: Metabolite Pathway / Metabolic

Summary:
Cardiolipin (CL) is an important component of the inner mitochondrial membrane where it constitutes about 20% of the total lipid composition. It is essential for the optimal function of numerous enzymes that are involved in mitochondrial energy metabolism (Wikipedia). Cardiolipin biosynthesis occurs mainly in the mitochondria, but there also exists an alternative synthesis route for CDP-diacylglycerol that takes place in the endoplasmic reticulum. This second route may supplement this pathway. All membrane-localized enzymes are coloured dark green in the image. First, dihydroxyacetone phosphate (or glycerone phosphate) from glycolysis is used by the cytosolic enzyme glycerol-3-phosphate dehydrogenase [NAD(+)] to synthesize sn-glycerol 3-phosphate. Second, the mitochondrial outer membrane enzyme glycerol-3-phosphate acyltransferase esterifies an acyl-group to the sn-1 position of sn-glycerol 3-phosphate to form 1-acyl-sn-glycerol 3-phosphate (lysophosphatidic acid or LPA). Third, the enzyme 1-acyl-sn-glycerol-3-phosphate acyltransferase converts LPA into phosphatidic acid (PA or 1,2-diacyl-sn-glycerol 3-phosphate) by esterifying an acyl-group to the sn-2 position of the glycerol backbone. PA is then transferred to the inner mitochondrial membrane to continue cardiolipin synthesis. Fourth, magnesium-dependent phosphatidate cytidylyltransferase catalyzes the conversion of PA into CDP-diacylglycerol. Fifth, CDP-diacylglycerol--glycerol-3-phosphate 3-phosphatidyltransferase synthesizes phosphatidylglycerophosphate (PGP). Sixth, phosphatidylglycerophosphatase and protein-tyrosine phosphatase dephosphorylates PGP to form phosphatidylglycerol (PG). Last, cardiolipin synthase catalyzes the synthesis of cardiolipin by transferring a phosphatidyl group from a second CDP-diacylglycerol to PG. It requires a divalent metal cation cofactor.

References:
PMID 3027100, PMID 3755721, PMID 3015943, PMID 1721057, PMID 16682971, PMID 16141072